Lysine degradation in an organism or community that the file does not name
Subsystem of rk_E_siliculosus (natJimenez/eukaryo_methods), a genome-scale metabolic model of an organism or community that the file does not name. It holds 9 reactions and 32 genes.
The model file names no subsystems; reactions are grouped by the subsystem or pathway that their identifiers have in BiGG, VMH, KEGG or MetaCyc, so a group may be only a fragment of its pathway.

1. 2-Oxoadipate:lipoamde 2-oxidoreductase(decarboxylating and acceptor-succinylating), EC 1.2.4.2
   2-Oxoadipate + Enzyme N6-(lipoyl)lysine <-> CO2 + [Dihydrolipoyllysine-residue succinyltransferase] S-glutaryldihydrolipoyllysine  (system)
   Genes: CBJ29533.1
   Note: Included by getKEGGModelForOrganism (using HMMs)

2. Glutaryl-CoA:dihydrolipoamide S-succinyltransferase, EC 2.3.1.61
   Glutaryl-CoA + Enzyme N6-(dihydrolipoyl)lysine <-> CoA + [Dihydrolipoyllysine-residue succinyltransferase] S-glutaryldihydrolipoyllysine  (system)
   Genes: CBJ27482.1
   Note: Included by getKEGGModelForOrganism (using HMMs)

3. glutarate-semialdehyde:NAD+ oxidoreductase, EC 1.2.1.20
   H2O + NAD+ + 5-Oxopentanoate <-> NADH + H+ + Glutarate  (system)
   Genes: CBJ25555.1 or CBJ26967.1
   Note: Included by getKEGGModelForOrganism (using HMMs)

4. 4-Trimethylammoniobutanal:NAD+ 1-oxidoreductase;, EC 1.2.1.3, 1.2.1.47
   H2O + NAD+ + 4-Trimethylammoniobutanal <-> NADH + H+ + 4-Trimethylammoniobutanoate  (system)
   Genes: CBJ33263.1 or CBJ26967.1
   Note: Included by getKEGGModelForOrganism (using HMMs)

5. 4-Trimethylammoniobutanoate,2-oxoglutarate:oxygen oxidoreductase (3-hydroxylating), EC 1.14.11.1
   Oxygen + 2-Oxoglutarate + 4-Trimethylammoniobutanoate <-> CO2 + Succinate + Carnitine  (system)
   Genes: CBJ25783.1 or CBJ32608.1
   Note: Included by getKEGGModelForOrganism (using HMMs)

6. N6,N6,N6-Trimethyl-L-lysine,2-oxoglutarate:oxygen oxidoreductase (3-hydroxylating), EC 1.14.11.8
   Oxygen + 2-Oxoglutarate + N6,N6,N6-Trimethyl-L-lysine <-> CO2 + Succinate + (3S)-3-Hydroxy-N6,N6,N6-trimethyl-L-lysine  (system)
   Genes: CBJ25783.1 or CBJ32608.1
   Note: Included by getKEGGModelForOrganism (using HMMs)

7. MNXR148430, EC 2.1.1.59, 2.1.1.60, 2.1.1.354, 2.1.1.355
   S-Adenosyl-L-methionine + Protein lysine <-> S-Adenosyl-L-homocysteine + Protein N6-methyl-L-lysine  (system)
   Genes: CBN74571.1 or CBN74814.1 or CBN74517.1 or CBJ25830.1 or CBN76570.1 or CBN74374.1 or CBN75119.1 or CBJ29831.1 or CBJ28995.1 or CBJ30921.1 or CBJ30026.1 or CBJ29539.1 or CBJ25744.1 or CBN74234.1 or CBN76017.1 or CBJ25745.1 or CBJ28856.1 or CBJ28487.1 or CBN73820.1 or CBJ28913.1 or CBJ48357.1 or CBN79949.1 or CBN74163.1 or CBN77850.1 or CBN77807.1
   Note: Included by getKEGGModelForOrganism (using HMMs)

8. S-adenosyl-L-methionine:cytochrome-c-L-lysine N6-methyltransferase, EC 2.1.1.59, 2.1.1.60, 2.1.1.354, 2.1.1.355
   S-Adenosyl-L-methionine + Protein N6-methyl-L-lysine <-> S-Adenosyl-L-homocysteine + Protein N6,N6-dimethyl-L-lysine  (system)
   Genes: CBN74571.1 or CBN74814.1 or CBN74517.1 or CBJ25830.1 or CBN76570.1 or CBN74374.1 or CBN75119.1 or CBJ29831.1 or CBJ28995.1 or CBJ30921.1 or CBJ30026.1 or CBJ29539.1 or CBJ25744.1 or CBN74234.1 or CBN76017.1 or CBJ25745.1 or CBJ28856.1 or CBJ28487.1 or CBN73820.1 or CBJ28913.1 or CBJ48357.1 or CBN79949.1 or CBN74163.1 or CBN77850.1 or CBN77807.1
   Note: Included by getKEGGModelForOrganism (using HMMs)

9. S-adenosyl-L-methionine:cytochrome-c-L-lysine N6-methyltransferase, EC 2.1.1.59, 2.1.1.60, 2.1.1.354, 2.1.1.355
   S-Adenosyl-L-methionine + Protein N6,N6-dimethyl-L-lysine <-> S-Adenosyl-L-homocysteine + Protein N6,N6,N6-trimethyl-L-lysine  (system)
   Genes: CBN74571.1 or CBN74814.1 or CBN74517.1 or CBJ25830.1 or CBN76570.1 or CBN74374.1 or CBN75119.1 or CBJ29831.1 or CBJ28995.1 or CBJ30921.1 or CBJ30026.1 or CBJ29539.1 or CBJ25744.1 or CBN74234.1 or CBN76017.1 or CBJ25745.1 or CBJ28856.1 or CBJ28487.1 or CBN73820.1 or CBJ28913.1 or CBJ48357.1 or CBN79949.1 or CBN74163.1 or CBN77850.1 or CBN77807.1
   Note: Included by getKEGGModelForOrganism (using HMMs)